# Degradation of aromatic compounds - Woeseia oceani
KEGG pathway woc01220
Organism: Woeseia oceani (Prokaryotes > Bacteria > other Gammaproteobacteria > Woeseia)
Derived from the reference map by orthology, which does not show that the pathway is active here.
Class: Pathway map

## Reactions
  2-Hydroxymuconate <=> gamma-Oxalocrotonate (R03966, EC 5.3.2.6). Catalysed by 4-oxalocrotonate tautomerase: BA177_03985.
  2-Hydroxy-5-methyl-cis,cis-muconate <=> 2-Oxo-5-methyl-cis-muconate (R05389, EC 5.3.2.6). Catalysed by 4-oxalocrotonate tautomerase: BA177_03985.
  trans-Cinnamate => cis-3-(3-Carboxyethenyl)-3,5-cyclohexadiene-1,2-diol. trans-Cinnamate + Oxygen + NADH + H+ <=> cis-3-(3-Carboxyethenyl)-3,5-cyclohexadiene-1,2-diol + NAD+ (R06783, EC 1.14.12.19). Catalysed by 3-phenylpropionate/trans-cinnamate dioxygenase ferredoxin reductase component: BA177_07100.
  trans-3-Hydroxycinnamate => trans-2,3-Dihydroxycinnamate. trans-3-Hydroxycinnamate + Oxygen + NADH + H+ <=> trans-2,3-Dihydroxycinnamate + H2O + NAD+ (R06787, EC 1.14.13.127). Catalysed by 3-(3-hydroxy-phenyl)propionate hydroxylase: BA177_04230.
  epsilon-Caprolactone => 6-Hydroxyhexanoic acid. epsilon-Caprolactone + H2O <=> 6-Hydroxyhexanoic acid (R03751, EC 3.1.1.83). Catalysed by epsilon-lactone hydrolase: BA177_14650.
  (4R,7R)-4-Isopropenyl-7-methyl-2-oxo-oxepanone => (3R)-6-Hydroxy-3-isopropenyl-heptanoate. (4R,7R)-4-Isopropenyl-7-methyl-2-oxo-oxepanone + H2O <=> (3R)-6-Hydroxy-3-isopropenyl-heptanoate (R06390, EC 3.1.1.83). Catalysed by epsilon-lactone hydrolase: BA177_14650.
  3-(3-Hydroxyphenyl)propanoic acid => 3-(2,3-Dihydroxyphenyl)propanoate. 3-(3-Hydroxyphenyl)propanoic acid + Oxygen + NADH + H+ <=> 3-(2,3-Dihydroxyphenyl)propanoate + H2O + NAD+ (R06786, EC 1.14.13.127). Catalysed by 3-(3-hydroxy-phenyl)propionate hydroxylase: BA177_04230.
  Phenylpropanoate => cis-3-(Carboxy-ethyl)-3,5-cyclo-hexadiene-1,2-diol. Phenylpropanoate + Oxygen + NADH + H+ <=> cis-3-(Carboxy-ethyl)-3,5-cyclo-hexadiene-1,2-diol + NAD+ (R06782, EC 1.14.12.19). Catalysed by 3-phenylpropionate/trans-cinnamate dioxygenase ferredoxin reductase component: BA177_07100.
  1-Hydroxymethylnaphthalene => 1-Naphthaldehyde. 1-Hydroxymethylnaphthalene + NAD+ <=> 1-Naphthaldehyde + NADH + H+ (R06917, EC 1.1.1.1). Catalysed by S-(hydroxymethyl)glutathione dehydrogenase / alcohol dehydrogenase: BA177_03350.
  (2-Naphthyl)methanol => 2-Naphthaldehyde. (2-Naphthyl)methanol + NAD+ <=> 2-Naphthaldehyde + NADH + H+ (R06927, EC 1.1.1.1). Catalysed by S-(hydroxymethyl)glutathione dehydrogenase / alcohol dehydrogenase: BA177_03350.
